One subsystem of 1261064.4 (emmamglass/Gardnerella_Pangenome), a genome-scale metabolic model of Gardnerella vaginalis JCP8066: 4 reactions and 1 gene.
The model file names no subsystems; reactions are grouped by the subsystem or pathway that their identifiers have in BiGG, VMH, KEGG or MetaCyc, so a group may be only a fragment of its pathway.
Gene identifiers with a prefix, such as lmoi:VV02_08280, appear to be sequence matches in KEGG and can belong to other species.

1. 4-isopropenyl-7-methyloxepan-2-one lactonohydrolase, EC 3.1.1.83
   (4S,7R)-4-Isopropenyl-7-methyl-2-oxo-oxepanone + H2O => (3S)-6-Hydroxy-3-isopropenyl-heptanoate + H+  (cytosol)
   Genes: lmoi:VV02_08280

2. Monoterpene Epsilon-Lactone Hydrolase, EC 3.1.1.83
   (3S,6S)-6-Isopropenyl-3-methyl-2-oxo-oxepanone => (5S)-6-Hydroxy-5-isopropenyl-2-methylhexanoate  (cytosol)
   Genes: lmoi:VV02_08280

3. Monoterpene Epsilon-Lactone Hydrolase, EC 3.1.1.83
   (4R,7R)-4-Isopropenyl-7-methyl-2-oxo-oxepanone => (3R)-6-Hydroxy-3-isopropenyl-heptanoate  (cytosol)
   Genes: lmoi:VV02_08280

4. Isopropenylmethyloxepan-2-One Lactonohydrolase, EC 3.1.1.83
   (3S,6R)-6-Isopropenyl-3-methyl-2-oxo-oxepanone => (5R)-6-Hydroxy-5-isopropenyl-2-methylhexanoate  (cytosol)
   Genes: lmoi:VV02_08280

Subsystem: Limonene and pinene degradation